glycolysis IV (plant cytosol) in an organism or community that the file does not name
Subsystem of Leptolyngbya_sp.O-77 (paromita98/RECONSTRUCTION-OF-GENOME-SCALE-METABOLIC-MODEL), a genome-scale metabolic model of an organism or community that the file does not name. It holds 35 reactions and 12 genes.

reaction | equation | compartment | EC | gene rule | PMID
rxn00459_c0: 2-phospho-D-glycerate hydro-lyase (phosphoenolpyruvate-forming) | 2-Phospho-D-glycerate ⇌ H2O + Phosphoenolpyruvate | cytosol | 4.2.1.11 | NZ_AP017367_1_1406654_1407637 | -
rxn00148_c0: ATP:pyruvate 2-O-phosphotransferase | H+ + ADP + Phosphoenolpyruvate → Pyruvate + ATP | cytosol | 2.7.1.40 | NZ_AP017367_1_1684548_1682818 or NZ_AP017367_1_5405587_5404190 | -
rxn00304_c0: GTP:pyruvate 2-O-phosphotransferase | H+ + Phosphoenolpyruvate + GDP → Pyruvate + GTP | cytosol | 2.7.1.40 | NZ_AP017367_1_1684548_1682818 or NZ_AP017367_1_5405587_5404190 | -
rxn00411_c0: CTP:pyruvate 2-O-phosphotransferase | H+ + Phosphoenolpyruvate + CDP → Pyruvate + CTP | cytosol | 2.7.1.40 | NZ_AP017367_1_1684548_1682818 or NZ_AP017367_1_5405587_5404190 | -
rxn00554_c0: CTP:D-fructose-6-phosphate 1-phosphotransferase | CTP + D-fructose-6-phosphate → H+ + CDP + D-fructose-1,6-bisphosphate | cytosol | 2.7.1.11 | - | -
rxn00786_c0: D-fructose-1,6-bisphosphate D-glyceraldehyde-3-phosphate-lyase (glycerone-phosphate-forming) | D-fructose-1,6-bisphosphate ⇌ Glycerone-phosphate + Glyceraldehyde3-phosphate | cytosol | 4.1.2.13, 4.1.2.7 | NZ_AP017367_1_614055_612979 | -
rxn00747_c0: D-glyceraldehyde-3-phosphate aldose-ketose-isomerase | Glyceraldehyde3-phosphate ⇌ Glycerone-phosphate | cytosol | 5.3.1.1 | NZ_AP017367_1_3207865_3208584 | -
rxn01334_c0: Sedoheptulose 1,7-bisphosphate D-glyceraldehyde-3-phosphate-lyase | Sedoheptulose 1,7-bisphosphate ⇌ Glycerone-phosphate + D-Erythrose4-phosphate | cytosol | 4.1.2.13, 4.1.2.7 | NZ_AP017367_1_614055_612979 | -
rxn01870_c0: D-Fructose 1-phosphate D-glyceraldehyde-3-phosphate-lyase | D-fructose-1-phosphate ⇌ Glycerone-phosphate + D-Glyceraldehyde | cytosol | 4.1.2.13, 4.1.2.7 | NZ_AP017367_1_614055_612979 | -
rxn15116_c0: beta-D-fructose-1,6-bisphosphate D-glyceraldehyde-3-phosphate-lyase (glycerone-phosphate-forming) | 1,6-di-O-phosphonato-beta-D-fructofuranose ⇌ Glycerone-phosphate + Glyceraldehyde3-phosphate | cytosol | 4.1.2.13, 4.1.2.7 | NZ_AP017367_1_614055_612979 | -
rxn00779_c0: D-glyceraldehyde 3-phosphate:NADP+ oxidoreductase | H2O + NADP + Glyceraldehyde3-phosphate → 2 H+ + 3-Phosphoglycerate + NADPH | cytosol | 1.2.1.9 | NZ_AP017367_1_3377048_3378463 | -
rxn01100_c0: ATP:3-phospho-D-glycerate 1-phosphotransferase | 3-Phosphoglycerate + ATP ⇌ ADP + 1,3-Bisphospho-D-glycerate | cytosol | 2.7.2.3 | NZ_AP017367_1_3010563_3011777 | -
rxn00781_c0: D-Glyceraldehyde-3-phosphate:NAD+ oxidoreductase(phosphorylating) | Phosphate + NAD + Glyceraldehyde3-phosphate ⇌ H+ + NADH + 1,3-Bisphospho-D-glycerate | cytosol | 1.2.1.12 | NZ_AP017367_1_245737_246747 or NZ_AP017367_1_2917620_2918612 or NZ_AP017367_1_4434917_4433934 | -
rxn01106_c0: 2-Phospho-D-glycerate 2,3-phosphomutase | 2-Phospho-D-glycerate ⇌ 3-Phosphoglycerate | cytosol | 5.4.2.12 | NZ_AP017367_1_1991916_1990384 or NZ_AP017367_1_5404072_5403413 | -
rxn01346_c0: CTP:Sedoheptulose 7-phosphate 1-phosphotransferase | CTP + Sedoheptulose7-phosphate → H+ + CDP + Sedoheptulose 1,7-bisphosphate | cytosol | 2.7.1.11 | - | -
rxn02315_c0: CTP:D-Tagatose 6-phosphate 1-phosphotransferase | CTP + D-Tagatose 6-phosphate → H+ + CDP + D-Tagatose 1,6-biphosphate | cytosol | 2.7.1.11 | - | -
rxn15063_c0: CTP:D-fructose-6-phosphate 1-phosphotransferase | CTP + 6-O-phosphonato-beta-D-fructofuranose → H+ + CDP + 1,6-di-O-phosphonato-beta-D-fructofuranose | cytosol | 2.7.1.11 | - | -
rxn00460_c0: UTP:pyruvate 2-O-phosphotransferase | H+ + UDP + Phosphoenolpyruvate → Pyruvate + UTP | cytosol | 2.7.1.40 | NZ_AP017367_1_1684548_1682818 or NZ_AP017367_1_5405587_5404190 | -
rxn00556_c0: UTP:D-fructose-6-phosphate 1-phosphotransferase | UTP + D-fructose-6-phosphate → H+ + UDP + D-fructose-1,6-bisphosphate | cytosol | 2.7.1.11 | - | -
rxn01347_c0: UTP:Sedoheptulose 7-phosphate 1-phosphotransferase | UTP + Sedoheptulose7-phosphate → H+ + UDP + Sedoheptulose 1,7-bisphosphate | cytosol | 2.7.1.11 | - | -
rxn02316_c0: UTP:D-Tagatose 6-phosphate 1-phosphotransferase | UTP + D-Tagatose 6-phosphate → H+ + UDP + D-Tagatose 1,6-biphosphate | cytosol | 2.7.1.11 | - | -
rxn15065_c0: UTP:D-fructose-6-phosphate 1-phosphotransferase | UTP + 6-O-phosphonato-beta-D-fructofuranose → H+ + UDP + 1,6-di-O-phosphonato-beta-D-fructofuranose | cytosol | 2.7.1.11 | - | -
rxn00517_c0: ITP:pyruvate 2-O-phosphotransferase | H+ + Phosphoenolpyruvate + IDP → Pyruvate + ITP | cytosol | 2.7.1.40 | NZ_AP017367_1_1684548_1682818 or NZ_AP017367_1_5405587_5404190 | -
rxn00557_c0: ITP:D-fructose-6-phosphate 1-phosphotransferase | ITP + D-fructose-6-phosphate → H+ + IDP + D-fructose-1,6-bisphosphate | cytosol | 2.7.1.11 | - | -
rxn01348_c0: ITP:Sedoheptulose 7-phosphate 1-phosphotransferase | ITP + Sedoheptulose7-phosphate → H+ + IDP + Sedoheptulose 1,7-bisphosphate | cytosol | 2.7.1.11 | - | -
rxn02317_c0: ITP:D-Tagatose 6-phosphate 1-phosphotransferase | ITP + D-Tagatose 6-phosphate → H+ + IDP + D-Tagatose 1,6-biphosphate | cytosol | 2.7.1.11 | - | -
rxn15066_c0: ITP:D-fructose-6-phosphate 1-phosphotransferase | ITP + 6-O-phosphonato-beta-D-fructofuranose → H+ + IDP + 1,6-di-O-phosphonato-beta-D-fructofuranose | cytosol | 2.7.1.11 | - | -
rxn00840_c0: dATP:pyruvate 2-O-phosphotransferase | H+ + Phosphoenolpyruvate + dADP → Pyruvate + dATP | cytosol | 2.7.1.40 | NZ_AP017367_1_1684548_1682818 or NZ_AP017367_1_5405587_5404190 | -
rxn01354_c0: dGTP:pyruvate 2-O-phosphotransferase | H+ + Phosphoenolpyruvate + dGDP → Pyruvate + dGTP | cytosol | 2.7.1.40 | NZ_AP017367_1_1684548_1682818 or NZ_AP017367_1_5405587_5404190 | -
rxn01667_c0: NTP:pyruvate O2-phosphotransferase | H+ + Phosphoenolpyruvate + NDP → Pyruvate + NTP | cytosol | 2.7.1.40 | NZ_AP017367_1_1684548_1682818 or NZ_AP017367_1_5405587_5404190 | -
rxn00545_c0: ATP:D-fructose-6-phosphate 1-phosphotransferase | ATP + D-fructose-6-phosphate → H+ + ADP + D-fructose-1,6-bisphosphate | cytosol | 2.7.1.11 | - | -
rxn01343_c0: ATP:Sedoheptulose 7-phosphate 1-phosphotransferase | ATP + Sedoheptulose7-phosphate → H+ + ADP + Sedoheptulose 1,7-bisphosphate | cytosol | 2.7.1.11 | - | -
rxn02314_c0: ATP:D-tagatose-6-phosphate 1-phosphotransferase | ATP + D-Tagatose 6-phosphate → H+ + ADP + D-Tagatose 1,6-biphosphate | cytosol | 2.7.1.11 | - | -
rxn02936_c0: 3-Phospho-D-erythronate hydro-lyase | 3-Phospho-D-erythronate ⇌ H2O + Phosphoenol-4-deoxy-3-tetrulosonate | cytosol | 4.2.1.11 | NZ_AP017367_1_1406654_1407637 | -
rxn15493_c0: ATP:D-fructose-6-phosphate 1-phosphotransferase | ATP + 6-O-phosphonato-beta-D-fructofuranose → H+ + ADP + 1,6-di-O-phosphonato-beta-D-fructofuranose | cytosol | 2.7.1.11 | - | -